A KEGG organism pathway
Organism: Nocardia farcinica NCTC11134 (Prokaryotes > Bacteria > Actinomycetota > Nocardia)
Genes are placed on KEGG's reference pathway by orthology. The organism may not use every step.
Only part of this genome's gene assignments is listed here.

[Reaction sequence 1]
(1) D-Fructose 6-phosphate <=> D-Mannose 6-phosphate. D-Mannose 6-phosphate <=> D-Fructose 6-phosphate (R00772, EC 5.3.1.8). Catalysed by mannose-6-phosphate isomerase: manA (ERS450000_05301).
(2) D-Mannose 6-phosphate <=> D-Mannose 1-phosphate (R01818, EC 5.4.2.8). Catalysed by phosphomannomutase: ERS450000_03156, algC (ERS450000_05303).
(3) D-Mannose 1-phosphate => GDP-mannose. GTP + D-Mannose 1-phosphate <=> Diphosphate + GDP-mannose (R00885, EC 2.7.7.13). Catalysed by mannose-1-phosphate guanylyltransferase: glgC_2 (ERS450000_05292).

[Further reactions]
- D-Fructose 6-phosphate => D-Fructose 1,6-bisphosphate. ATP + D-Fructose 6-phosphate <=> ADP + D-Fructose 1,6-bisphosphate (R00756, EC 2.7.1.11). Catalysed by ATP-dependent phosphofructokinase / diphosphate-dependent phosphofructokinase: pfkA (ERS450000_05669).
- D-Fructose 1,6-bisphosphate => D-Fructose 6-phosphate. D-Fructose 1,6-bisphosphate + H2O <=> D-Fructose 6-phosphate + Orthophosphate (R00762, EC 3.1.3.11). Catalysed by fructose-1,6-bisphosphatase II: glpX (ERS450000_05115).
- D-Fructose 6-phosphate <=> D-Fructose 1,6-bisphosphate. Diphosphate + D-Fructose 6-phosphate <=> Orthophosphate + D-Fructose 1,6-bisphosphate (R00764, EC 2.7.1.90). Catalysed by ATP-dependent phosphofructokinase / diphosphate-dependent phosphofructokinase: pfkA.
- D-Fructose 1,6-bisphosphate <=> D-Glyceraldehyde 3-phosphate. D-Fructose 1,6-bisphosphate <=> Glycerone phosphate + D-Glyceraldehyde 3-phosphate (R01068, EC 4.1.2.13). Catalysed by fructose-bisphosphate aldolase, class II: fba (ERS450000_04488).
- D-Glyceraldehyde 3-phosphate <=> Glycerone phosphate (R01015, EC 5.3.1.1). Catalysed by triosephosphate isomerase (TIM): tpiA (ERS450000_00469).
- D-Fructose 1-phosphate <=> Glycerone phosphate + D-Glyceraldehyde (R02568, EC 4.1.2.13). Catalysed by fructose-bisphosphate aldolase, class II: fba.
- D-Fructose 1-phosphate => D-Fructose 1,6-bisphosphate. ATP + D-Fructose 1-phosphate <=> ADP + D-Fructose 1,6-bisphosphate (R13203, EC 2.7.1.56). Catalysed by 1-phosphofructokinase: lacC_1 (ERS450000_01234).
- D-Fructose => D-Fructose 1-phosphate. Protein N(pi)-phospho-L-histidine + D-Fructose <=> Protein histidine + D-Fructose 1-phosphate (R03232, EC 2.7.1.202). Catalysed by fructose PTS system EIIBC or EIIC component: fruA (ERS450000_01235).
- L-Rhamnose <=> L-Rhamnulose (R02437, EC 5.3.1.14). Catalysed by L-rhamnose isomerase / sugar isomerase: xylA (ERS450000_00785).
- L-Rhamnulose => L-Rhamnulose 1-phosphate. ATP + L-Rhamnulose <=> ADP + L-Rhamnulose 1-phosphate (R03014, EC 2.7.1.5). Catalysed by rhamnulokinase: rhaB (ERS450000_00783).
- L-Fuculose 1-phosphate => (S)-Lactaldehyde + Glycerone phosphate. L-Fuculose 1-phosphate <=> Glycerone phosphate + (S)-Lactaldehyde (R02262, EC 4.1.2.17). Catalysed by L-fuculose-phosphate aldolase: fucA (ERS450000_01028).
- D-Allose 6-phosphate <=> D-Allulose 6-phosphate (R09030, EC 5.3.1.6). Catalysed by ribose 5-phosphate isomerase B: rpiB (ERS450000_02782).

This pathway is Fructose and mannose metabolism - Nocardia farcinica NCTC11134.
KEGG pathway nfr00051
Class: Metabolism > Carbohydrate metabolism

[Modules complete in this genome]
- GDP-Man biosynthesis, Fru-6P => GDP-Man (M01000)
